One subsystem of Achromobacter xylosoxidans GCA_027922385.1 (cristalzucsd/Achromobacter_xylosoxidans), a genome-scale metabolic model of Achromobacter xylosoxidans: 14 reactions and 18 genes.
The model file names no subsystems; reactions are grouped by the subsystem or pathway that their identifiers have in BiGG, VMH, KEGG or MetaCyc, so a group may be only a fragment of its pathway.

1. Phosphoribosylpyrophosphate synthetase, EC 2.7.6.1
   Alpha-D-Ribose 5-phosphate + ATP ⇌ H+ + 5-Phospho-alpha-D-ribose 1-diphosphate + AMP  (cytoplasm)
   Genes: G_GLK96881__46__1 [GLK96881.1]

2. ATP phosphoribosyltransferase, EC 2.4.2.17
   ATP + 5-Phospho-alpha-D-ribose 1-diphosphate → 1-(5-Phosphoribosyl)-ATP + Diphosphate  (cytoplasm)
   Genes: G_GLK95338__46__1 [GLK95338.1] and G_GLK93189__46__1 [GLK93189.1]

3. Phosphoribosyl-ATP pyrophosphatase, EC 3.6.1.31
   1-(5-Phosphoribosyl)-ATP + H2O → 1-(5-Phosphoribosyl)-AMP + H+ + Diphosphate  (cytoplasm)
   Genes: G_GLK95330__46__1 [GLK95330.1]

4. Phosphoribosyl-AMP cyclohydrolase, EC 3.5.4.19
   1-(5-Phosphoribosyl)-AMP + H2O → 1-(5-Phosphoribosyl)-5-[(5-phosphoribosylamino)methylideneamino]imidazole-4-carboxamide  (cytoplasm)
   Genes: G_GLK95331__46__1 [GLK95331.1]

5. 1-(5-phosphoribosyl)-5-[(5-phosphoribosylamino)methylideneamino)imidazole-4-carboxamide isomerase, EC 5.3.1.16
   1-(5-Phosphoribosyl)-5-[(5-phosphoribosylamino)methylideneamino]imidazole-4-carboxamide ⇌ 5-[(5-phospho-1-deoxyribulos-1-ylamino)methylideneamino]-1-(5-phosphoribosyl)imidazole-4-carboxamide  (cytoplasm)
   Genes: G_GLK95333__46__1 [GLK95333.1]

6. Imidazole-glycerol-3-phosphate synthase, EC 4.1.3.-, 2.4.2.-
   L-Glutamine + 5-[(5-phospho-1-deoxyribulos-1-ylamino)methylideneamino]-1-(5-phosphoribosyl)imidazole-4-carboxamide → H+ + 5-Amino-1-(5-Phospho-D-ribosyl)imidazole-4-carboxamide + D-erythro-1-(Imidazol-4-yl)glycerol 3-phosphate + L-Glutamate  (cytoplasm)
   Genes: G_GLK95334__46__1 [GLK95334.1] and G_GLK95332__46__1 [GLK95332.1]

7. Imidazoleglycerol-phosphate dehydratase, EC 4.2.1.19
   D-erythro-1-(Imidazol-4-yl)glycerol 3-phosphate → 3-(Imidazol-4-yl)-2-oxopropyl phosphate + H2O  (cytoplasm)
   Genes: G_GLK95335__46__1 [GLK95335.1]

8. Histidinol-phosphate transaminase, EC 2.6.1.9
   L-Glutamate + 3-(Imidazol-4-yl)-2-oxopropyl phosphate → 2-Oxoglutarate + L-Histidinol phosphate  (cytoplasm)
   Genes: G_GLK95336__46__1 [GLK95336.1] or G_GLK93184__46__1 [GLK93184.1]

9. Histidinol-phosphatase, EC 3.1.3.15
   L-Histidinol phosphate + H2O → Phosphate + L-Histidinol  (cytoplasm)
   Genes: G_GLK96423__46__1 [GLK96423.1] or G_GLK95109__46__1 [GLK95109.1]

10. Histidinol dehydrogenase, EC 1.1.1.23
   2 NAD+ + H2O + L-Histidinol → 3 H+ + L-Histidine + 2 NADH  (cytoplasm)
   Genes: G_GLK95337__46__1 [GLK95337.1]

11. Histidase r, EC 4.3.1.3
   L-Histidine → Ammonium + Urocanate  (cytoplasm)
   Genes: G_GLK95428__46__1 [GLK95428.1]

12. Urocanase, EC 4.2.1.49
   H2O + Urocanate → 4-Imidazolone-5-propanoate  (cytoplasm)
   Genes: G_GLK95426__46__1 [GLK95426.1]

13. 4 Imidazolone 5 propanoate propionase
   H2O + 4-Imidazolone-5-propanoate → N-Formimino-L-glutamate  (cytoplasm)
   Genes: G_GLK95429__46__1 [GLK95429.1]

14. N Formimino L glutamate formiminohydrolase
   H2O + N-Formimino-L-glutamate → L-Glutamate + Formamide  (cytoplasm)
   Genes: G_GLK93890__46__1 [GLK93890.1]

Subsystem: Histidine metabolism